One subsystem of P1_C6 (Mvgnu/glyclact), a genome-scale metabolic model of an organism or community that the file does not name: 6 reactions and 2 genes.
The model file names no subsystems; reactions are grouped by the subsystem or pathway that their identifiers have in BiGG, VMH, KEGG or MetaCyc, so a group may be only a fragment of its pathway.

1. ALDH_1
   H2O + (S)-Methylmalonate semialdehyde + NAD+ <-> 2 H+ + Methylmalonate + NADH  (cytosol)

2. DH36M
   (3S)-3,6-Diaminohexanoate -> (3S,5S)-3,5-diaminohexanoate + H+  (cytosol)

3. DH35O
   (3S,5S)-3,5-diaminohexanoate + H2O + NAD+ -> (S)-5-amino-3-oxohexanoate + NADH + Ammonium  (cytosol)

4. A53C
   (S)-5-amino-3-oxohexanoate + Acetyl-CoA + 3 H+ -> L-3-aminobutyryl-CoA + Acetoacetate  (cytosol)

5. AB3CL
   L-3-aminobutyryl-CoA + H+ -> Crotonyl-CoA + Ammonium  (cytosol)

6. BUTCT2
   Acetoacetate + Butanoyl-CoA -> Acetoacetyl-CoA + Butyrate (n-C4:0)  (cytosol)
   Genes: BHEGOBKO_02909 and BHEGOBKO_02910

Subsystem: Lysine degradation